AGORA2 Cutibacterium acnes HL053PA1: Terpenoid backbone biosynthesis
Organism: Cutibacterium acnes HL053PA1
18 reactions and 16 genes.

reaction | equation | compartment | EC | gene rule | PMID
1-deoxy-D-xylulose 5-phosphate synthase | Glyceraldehyde 3-phosphate + H+ + Pyruvate => CO2 + 1-deoxy-D-xylulose 5-phosphate | cytosol | 4.1.3.37 | 765066.3.1982.peg | -
1-deoxy-D-xylulose reductoisomerase, reversible | 1-deoxy-D-xylulose 5-phosphate + H+ + NADPH <=> 2-C-methyl-D-erythritol 4-phosphate + NADP+ | cytosol | 1.1.1.267 | HMPREF9564_RS06025 or WP_002518367.1 | -
2-C-methyl-D-erythritol 4-phosphate cytidylyltransferase | 2-C-methyl-D-erythritol 4-phosphate + CTP + H+ => 4-(cytidine 5-diphospho)-2-C-methyl-D-erythritol + Diphosphate | cytosol | 2.7.7.60 | WP_002517178.1 or HMPREF9564_RS07815 | -
4-(cytidine 5-diphospho)-2-C-methyl-D-erythritol kinase | 4-(cytidine 5-diphospho)-2-C-methyl-D-erythritol + ATP => 2-phospho-4-(cytidine 5-diphospho)-2-C-methyl-D-erythritol + ADP + H+ | cytosol | 2.7.1.148 | HMPREF9564_RS08640 | -
2-C-methyl-D-erythritol 2,4-cyclodiphosphate synthase | 2-phospho-4-(cytidine 5-diphospho)-2-C-methyl-D-erythritol => 2-C-methyl-D-erythritol 2,4-cyclodiphosphate + CMP | cytosol | 4.6.1.12 | HMPREF9564_RS07820 or WP_002518734.1 | -
2C-methyl-D-erythritol 2,4 cyclodiphosphate dehydratase | 2-C-methyl-D-erythritol 2,4-cyclodiphosphate + NADH => 1-hydroxy-2-methyl-2-(E)-butenyl 4-diphosphate + H2O + NAD+ | cytosol | 1.17.7.1 | HMPREF9564_RS06005 | -
1-hydroxy-2-methyl-2-(E)-butenyl 4-diphosphate reductase (dmpp) | 1-hydroxy-2-methyl-2-(E)-butenyl 4-diphosphate + H+ + NADH => Dimethylallyl diphosphate + H2O + NAD+ | cytosol | 1.17.1.2 | HMPREF9564_RS04665 or WP_002515204.1 | -
4-hydroxy-3-methylbut-2-enyl diphosphate reductase (NADP), reversible | 1-hydroxy-2-methyl-2-(E)-butenyl 4-diphosphate + H+ + NADPH <=> Dimethylallyl diphosphate + H2O + NADP+ | cytosol | 1.17.1.2 | HMPREF9564_RS04665 or WP_002515204.1 | -
dimethylallyl-diphosphate:leachianone-G 2-dimethylallyltransferase | Dimethylallyl diphosphate + Leachianone G <=> Diphosphate + Sophoraflavanone G | cytosol | - | HMPREF9564_RS02545 | -
dimethylallyl-diphosphate:naringenin 8-dimethylallyltransferase | Dimethylallyl diphosphate + Naringenin <=> Flavaprenin + Diphosphate | cytosol | - | WP_002515366.1 or HMPREF9564_RS04970 | -
1-hydroxy-2-methyl-2-(E)-butenyl 4-diphosphate reductase (ipdp) | 1-hydroxy-2-methyl-2-(E)-butenyl 4-diphosphate + H+ + NADH => H2O + Isopentenyl diphosphate + NAD+ | cytosol | 1.17.1.2 | HMPREF9564_RS04665 or WP_002515204.1 | -
geranylgeranyltranstransferase | 2-trans,6-trans,10-trans-geranylgeranyl diphosphate(3-) + Isopentenyl diphosphate => all-trans-Pentaprenyl diphosphate + Diphosphate | cytosol | 2.5.1.81 | HMPREF9564_RS04840 | -
trans-pentaprenyltranstransferase | Isopentenyl diphosphate + all-trans-Pentaprenyl diphosphate => all-trans-Hexaprenyl diphosphate + Diphosphate | cytosol | 2.5.1.90 | HMPREF9564_RS04840 | -
trans-hexaprenyltranstransferase | all-trans-Hexaprenyl diphosphate + Isopentenyl diphosphate => all-trans-Heptaprenyl diphosphate + Diphosphate | cytosol | 2.5.1.30 | HMPREF9564_RS04840 | -
all-trans-Heptaprenyltransferase | all-trans-Heptaprenyl diphosphate + Isopentenyl diphosphate => all-trans-Octaprenyl diphosphate + Diphosphate | cytosol | 2.5.1.90 | HMPREF9564_RS04840 | -
All-trans-Octaprenyltransferase | Isopentenyl diphosphate + all-trans-Octaprenyl diphosphate => all-trans-Nonaprenyl diphosphate; solanesyl diphosphate + Diphosphate | cytosol | - | HMPREF9564_RS04840 | -
isopentenyl-diphosphateNAD(P)+ oxidoreductase | 1-hydroxy-2-methyl-2-(E)-butenyl 4-diphosphate + H+ + NADPH => H2O + Isopentenyl diphosphate + NADP+ | cytosol | 1.17.1.2 | HMPREF9564_RS04665 or WP_002515204.1 | -
S-prenyl-L-cysteine:oxygen oxidoreductase | H2O + O2 + Prenyl-L-cysteine => L-cysteine + Hydrogen peroxide + Prenal | cytosol | - | WP_002518120.1 | -

Genes: HMPREF9564_RS08640, HMPREF9564_RS04665, WP_002515204.1, HMPREF9564_RS06025, WP_002518367.1, 765066.3.1982.peg, HMPREF9564_RS04840, HMPREF9564_RS02545, HMPREF9564_RS06005, HMPREF9564_RS07820, WP_002518734.1, WP_002517178.1, HMPREF9564_RS07815, WP_002515366.1, HMPREF9564_RS04970, WP_002518120.1